Folate biosynthesis in Gardnerella sp. KA00735
Subsystem of 1973156.3 (emmamglass/bacterialvaginosis_interactions), a genome-scale metabolic model of Gardnerella sp. KA00735. It holds 10 reactions and 6 genes.
The model file names no subsystems; reactions are grouped by the subsystem or pathway that their identifiers have in BiGG, VMH, KEGG or MetaCyc, so a group may be only a fragment of its pathway.
Gene identifiers with a prefix, such as gvg:HMPREF0421_20443, appear to be sequence matches in KEGG and can belong to other species.

reaction | equation | compartment | EC | gene rule | PMID
Dihydroneopterin Aldolase | Dihydroneopterin <=> Glycolaldehyde + 6-hydroxymethyl dihydropterin | cytosol | 4.1.2.25 | gvg:HMPREF0421_20443 | -
2-Amino-4-hydroxy-6-hydroxymethyl-7,8-dihydropteridine:4- | 6-hydroxymethyl dihydropterin + ABEE <=> H2O + Dihydropteroate | cytosol | 2.5.1.15 | gva:HMPREF0424_0665 | -
7,8-dihydrofolate synthetase | Dihydropteroate + ATP + L-Glutamate => ADP + Phosphate + H+ + Dihydrofolate | cytosol | 6.3.2.12, 6.3.2.17 | gva:HMPREF0424_0464 | -
2-amino-4-hydroxy-6-hydroxymethyldihydropteridine diphosphokinase | ATP + 6-hydroxymethyl dihydropterin <=> AMP + 2 H+ + 2-Amino-4-hydroxy-6-hydroxymethyl-7-8-dihydropteridinediphosphate | cytosol | 2.7.6.3 | gvg:HMPREF0421_20443 or gva:HMPREF0424_0664 | -
(2-amino-4-hydroxy-7,8-dihydropteridin-6-yl)methyl-diphosphate:4-aminobenzoate 2-amino-4-hydroxydihydropteridine-6-methenyltransferase | ABEE + 2-Amino-4-hydroxy-6-hydroxymethyl-7-8-dihydropteridinediphosphate => PPi + Dihydropteroate | cytosol | 2.5.1.15 | gva:HMPREF0424_0665 | -
Gtp 8,9-Hydrolase | H2O + GTP => Formamidopyrimidine nucleoside triphosphate + H+ | cytosol | 3.5.4.16 | lhg:JMUB5056_0323 | -
Formamidopyrimidine Nucleoside Triphosphate Amidohydrolase | H2O + Formamidopyrimidine nucleoside triphosphate <=> 2,5-Diaminopyrimidine nucleoside triphosphate + Formate + H+ | cytosol | 3.5.4.16 | lhg:JMUB5056_0323 | -
2,5-Diaminopyrimidine Nucleoside Triphosphate Mutase | 2,5-Diaminopyrimidine nucleoside triphosphate <=> 2,5-Diamino-6-(5'-triphosphoryl-3',4'-trihydroxy-2'-oxopentyl)- amino-4-oxopyrimidine | cytosol | 3.5.4.16 | lhg:JMUB5056_0323 | -
2-Amino-4-Hydroxy-6-(Erythro-1,2,3-Trihydroxypropyl) Dihydropteridine Triphosphate Hydrolase | 2,5-Diamino-6-(5'-triphosphoryl-3',4'-trihydroxy-2'-oxopentyl)- amino-4-oxopyrimidine => 7,8-Dihydroneopterin 3'-triphosphate + H2O | cytosol | 3.5.4.16 | lhg:JMUB5056_0323 | -
Aminodeoxychorismate Synthase | L-Glutamine + Chorismate <=> ADC + L-Glutamate | cytosol | 2.6.1.85 | rha:RHA1_ro06665 | -